SRR9219911.asm1 (Gibbons-Lab/2021_microbiome_course_data): Butanoate metabolism
Organism: an organism or community that the file does not name
16 reactions and 18 genes.
The model file names no subsystems; reactions are grouped by the subsystem or pathway that their identifiers have in BiGG, VMH, KEGG or MetaCyc, so a group may be only a fragment of its pathway.

- Butanol + NADP+ → Butanal + H+ + NADPH in the cytosol. Alcohol dehydrogenase (butanol) NADP depnedent (EC 1.1.1.-, 1.1.1.1, 1.1.1.188, 1.1.1.2, 1.1.1.21), encoded by k141_28_54.
- Butanal + H+ + NADH ⇌ 1-Butanol + NAD+ in the cytosol. Butanol synthase (EC 1.1.1.-), encoded by k141_16_96 or k141_17_132 or k141_17_266 or k141_22_37 or k141_28_33 or k141_28_54.
- Butanal + H+ + NADPH → 1-Butanol + NADP+ in the cytosol. Butanol synthase (NADPH) (EC 1.1.1.-, 1.1.1.1, 1.1.1.188, 1.1.1.2, 1.1.1.21), encoded by k141_28_54.
- (R)-3-Hydroxybutanoate + NAD+ ⇌ Acetoacetate + H+ + NADH in the cytosol. 3-HYDROXYBUTYRATE-DEHYDROGENASE-RXN (EC 1.1.1.30), encoded by k141_22_37 or k141_35_150.
- Butanoyl-CoA + H+ + NADPH → Butanal + CoA + NADP+ in the cytosol. BNOCA, encoded by k141_28_54.
- Butanoyl-CoA + H+ + NADH → Butanal + CoA + NAD+ in the cytosol. Butyryl-coA reductase (NADH) (EC 1.2.1.10, 1.2.1.57, 1.2.1.87), encoded by k141_28_54.
- R R 2 3 Butanediol + NAD+ ⇌ R Acetoin + H+ + NADH in the cytosol. R R  butanediol dehydrogenase (EC 1.1.1.4), encoded by k141_17_232.
- R Acetoin + NAD+ → Diacetyl + H+ + NADH in the cytosol. Acetoin dehydrogenase (EC 1.1.1.303), encoded by k141_16_142 or k141_35_150.
- Diacetyl + NADH + H+ → R Acetoin + NAD+ in the cytosol. ACTD_1, encoded by k141_34_40.
- R Acetoin + NADP+ → Diacetyl + H+ + NADPH in the cytosol. Acetoin dehydrogenase, encoded by k141_35_150.
- Diacetyl + NADH + H+ → S-acetoin + NAD+ in the cytosol. SAOR, encoded by k141_34_40.
- Acetaldehyde + Acetyl-CoA + H+ + NADH ⇌ S-acetoin + CoA + NAD+ in the cytosol. AAAN, encoded by k141_17_242 and k141_17_244 and k141_21_270.
- ATP + Butyrate (n-C4:0) ⇌ ADP + Butanoyl phosphate in the cytosol. Butyrate kinase (EC 2.7.2.7), encoded by k141_17_241.
- Butanoyl-CoA + Phosphate ⇌ Butanoyl phosphate + CoA in the cytosol. Phosphate butyryltransferase (EC 2.3.1.19), encoded by k141_17_240 or k141_1_39.
- CO2 + H2O ⇌ H+ + Bicarbonate in the cytosol. HCO3 equilibration reaction (EC 4.2.1.1), encoded by k141_17_194 (can also be spontaneous).
- Hydroxymethylglutaryl CoA → Acetoacetate + Acetyl-CoA in the cytosol. HMGL_2, encoded by k141_16_100.

Genes: k141_17_242, k141_17_244, k141_21_270, k141_16_142, k141_35_150, k141_34_40, k141_28_54, k141_22_37, k141_17_232, k141_16_96, k141_17_132, k141_17_266, k141_28_33, k141_17_241, k141_17_194, k141_16_100, k141_17_240, k141_1_39